A KEGG organism pathway
Organism: Tenacibaculum dicentrarchi (Prokaryotes > Bacteria > Bacteroidota > Tenacibaculum) (part 2 of 2)
Genes are placed on KEGG's reference pathway by orthology. The organism may not use every step.

[Reaction sequence 12]
Step 9: From the product of step 7: 6-(Hydroxymethyl)-7,8-dihydropterin => Dihydropteroate. 6-(Hydroxymethyl)-7,8-dihydropterin + 4-Aminobenzoate <=> Dihydropteroate + H2O (R03066, EC 2.5.1.15). Catalysed by dihydropteroate synthase: AUW17_02570.
Step 10: From the product of step 8: 6-Hydroxymethyl-7,8-dihydropterin diphosphate => Dihydropteroate. 6-Hydroxymethyl-7,8-dihydropterin diphosphate + 4-Aminobenzoate <=> Diphosphate + Dihydropteroate (R03067, EC 2.5.1.15). Catalysed by dihydropteroate synthase: AUW17_02570.
Step 11: Dihydropteroate => Dihydrofolate. ATP + Dihydropteroate + L-Glutamate <=> ADP + Orthophosphate + Dihydrofolate (R02237, EC 6.3.2.12, 6.3.2.17). Catalysed by dihydrofolate synthase / folylpolyglutamate synthase: AUW17_02315.
Step 12: Dihydrofolate <=> Tetrahydrofolate. Tetrahydrofolate + NAD+ <=> Dihydrofolate + NADH + H+ (R00936, EC 1.5.1.3). Catalysed by dihydrofolate reductase: AUW17_11425. Alternatively: Tetrahydrofolate + NADP+ <=> Dihydrofolate + NADPH + H+ (R00939, EC 1.5.1.3). Catalysed by dihydrofolate reductase: AUW17_11425.

[Reaction sequence 13 (genes listed for only part of it)]
Step 1: Sulfur-carrier protein => Adenylyl-[sulfur-carrier protein]. Reaction R07459. No gene is listed for this step.
Step 2: Adenylyl-[sulfur-carrier protein] => Thiocarboxy-[sulfur-carrier protein]. Reaction R07461. No gene is listed for this step.
Step 3: New starting compound: L-Tyrosine => Iminoglycine. L-Tyrosine + S-Adenosyl-L-methionine + Reduced acceptor <=> Iminoglycine + 4-Cresol + 5'-Deoxyadenosine + L-Methionine + Acceptor (R10246, EC 4.1.99.19). Catalysed by 2-iminoacetate synthase: thiH (AUW17_04185).
Step 4: 1-Deoxy-D-xylulose 5-phosphate + Iminoglycine + Thiocarboxy-[sulfur-carrier protein] => 2-[(2R,5Z)-2-Carboxy-4-methylthiazol-5(2H)-ylidene]ethyl phosphate. 1-Deoxy-D-xylulose 5-phosphate + Iminoglycine + Thiocarboxy-[sulfur-carrier protein] <=> 2-[(2R,5Z)-2-Carboxy-4-methylthiazol-5(2H)-ylidene]ethyl phosphate + Sulfur-carrier protein + 2 H2O (R10247, EC 2.8.1.10). Catalysed by thiazole synthase: AUW17_04180.
Step 5: 2-[(2R,5Z)-2-Carboxy-4-methylthiazol-5(2H)-ylidene]ethyl phosphate => 2-(2-Carboxy-4-methylthiazol-5-yl)ethyl phosphate. Reaction R09977. No gene is listed for this step.
Step 6: New starting compound: Aminoimidazole ribotide => 4-Amino-2-methyl-5-(phosphooxymethyl)pyrimidine. Aminoimidazole ribotide + S-Adenosyl-L-methionine <=> 4-Amino-2-methyl-5-(phosphooxymethyl)pyrimidine + 5'-Deoxyadenosine + L-Methionine + Formate + CO (R03472, EC 4.1.99.17). Catalysed by phosphomethylpyrimidine synthase: AUW17_04160.
Step 7: 4-Amino-2-methyl-5-(phosphooxymethyl)pyrimidine => 4-Amino-5-hydroxymethyl-2-methylpyrimidine diphosphate. ATP + 4-Amino-2-methyl-5-(phosphooxymethyl)pyrimidine <=> ADP + 4-Amino-5-hydroxymethyl-2-methylpyrimidine diphosphate (R04509, EC 2.7.4.7). Catalysed by hydroxymethylpyrimidine/phosphomethylpyrimidine kinase: AUW17_04170.
Step 8: 4-Amino-5-hydroxymethyl-2-methylpyrimidine diphosphate + 2-(2-Carboxy-4-methylthiazol-5-yl)ethyl phosphate => Thiamin monophosphate. 4-Amino-5-hydroxymethyl-2-methylpyrimidine diphosphate + 2-(2-Carboxy-4-methylthiazol-5-yl)ethyl phosphate <=> Thiamin monophosphate + Diphosphate + CO2 (R10712, EC 2.5.1.3). Catalysed by thiamine-phosphate pyrophosphorylase: AUW17_04165, AUW17_04175.
Step 9: Thiamin monophosphate => Thiamin diphosphate. ATP + Thiamin monophosphate <=> ADP + Thiamin diphosphate (R00617, EC 2.7.4.16). Catalysed by thiamine-monophosphate kinase: AUW17_11055.

[Reaction sequence 14]
Step 1: L-Glutamine => Carbamoyl phosphate. 2 ATP + L-Glutamine + HCO3- + H2O <=> 2 ADP + Orthophosphate + L-Glutamate + Carbamoyl phosphate (R00575, EC 6.3.5.5). Catalysed by carbamoyl-phosphate synthase large subunit: AUW17_04665; carbamoyl-phosphate synthase small subunit: AUW17_04115.
Step 2: Carbamoyl phosphate => N-Carbamoyl-L-aspartate. Carbamoyl phosphate + L-Aspartate <=> Orthophosphate + N-Carbamoyl-L-aspartate (R01397, EC 2.1.3.2). Catalysed by aspartate carbamoyltransferase catalytic subunit: AUW17_08760.
Step 3: N-Carbamoyl-L-aspartate => (S)-Dihydroorotate. (S)-Dihydroorotate + H2O <=> N-Carbamoyl-L-aspartate (R01993, EC 3.5.2.3). Catalysed by dihydroorotase: AUW17_00840, AUW17_03395.
Step 4: (S)-Dihydroorotate => Orotate. (S)-Dihydroorotate + Quinone <=> Orotate + Hydroquinone (R01868, EC 1.3.5.2). Catalysed by dihydroorotate dehydrogenase: AUW17_06330.
Step 5: Orotate + 5-Phospho-alpha-D-ribose 1-diphosphate => Orotidine 5'-phosphate. Orotidine 5'-phosphate + Diphosphate <=> Orotate + 5-Phospho-alpha-D-ribose 1-diphosphate (R01870, EC 2.4.2.10). Catalysed by orotate phosphoribosyltransferase: AUW17_08940.
Step 6: Orotidine 5'-phosphate => UMP. Orotidine 5'-phosphate <=> UMP + CO2 (R00965, EC 4.1.1.23). Catalysed by orotidine-5'-phosphate decarboxylase: AUW17_09700.

[Reaction sequence 15 (genes listed for only part of it)]
Step 1: Chorismate <=> Isochorismate. Reaction R01717. No gene is listed for this step.
Step 2: Isochorismate => 2-Succinyl-5-enolpyruvyl-6-hydroxy-3-cyclohexene-1-carboxylate. Isochorismate + 2-Oxoglutarate <=> 2-Succinyl-5-enolpyruvyl-6-hydroxy-3-cyclohexene-1-carboxylate + CO2 (R08165, EC 2.2.1.9). Catalysed by 2-succinyl-5-enolpyruvyl-6-hydroxy-3-cyclohexene-1-carboxylate synthase: AUW17_03665.
Step 3: 2-Succinyl-5-enolpyruvyl-6-hydroxy-3-cyclohexene-1-carboxylate => (1R,6R)-6-Hydroxy-2-succinylcyclohexa-2,4-diene-1-carboxylate. Reaction R08166. No gene is listed for this step.
Step 4: (1R,6R)-6-Hydroxy-2-succinylcyclohexa-2,4-diene-1-carboxylate => 2-Succinylbenzoate. Reaction R04031. No gene is listed for this step.
Step 5: 2-Succinylbenzoate => 2-Succinylbenzoyl-CoA. ATP + 2-Succinylbenzoate + CoA <=> AMP + Diphosphate + 2-Succinylbenzoyl-CoA (R04030, EC 6.2.1.26). Catalysed by o-succinylbenzoate---CoA ligase: AUW17_04040.
Step 6: 2-Succinylbenzoyl-CoA => 1,4-Dihydroxy-2-naphthoyl-CoA. 2-Succinylbenzoyl-CoA <=> 1,4-Dihydroxy-2-naphthoyl-CoA + H2O (R07263, EC 4.1.3.36). Catalysed by naphthoate synthase: AUW17_03680.
Step 7: 1,4-Dihydroxy-2-naphthoyl-CoA => 1,4-Dihydroxy-2-naphthoate. 1,4-Dihydroxy-2-naphthoyl-CoA + H2O <=> 1,4-Dihydroxy-2-naphthoate + CoA (R07262, EC 3.1.2.28). Catalysed by 1,4-dihydroxy-2-naphthoyl-CoA hydrolase: AUW17_04345.
Step 8: 1,4-Dihydroxy-2-naphthoate + all-trans-Polyprenyl diphosphate => Demethylmenaquinol. all-trans-Polyprenyl diphosphate + 1,4-Dihydroxy-2-naphthoate <=> Demethylmenaquinol + Diphosphate + CO2 (R10757, EC 2.5.1.74). Catalysed by 1,4-dihydroxy-2-naphthoate polyprenyltransferase: AUW17_04015.
Step 9: Demethylmenaquinol => Menaquinol. Demethylmenaquinol + S-Adenosyl-L-methionine <=> Menaquinol + S-Adenosyl-L-homocysteine (R09736, EC 2.1.1.163). Catalysed by demethylmenaquinone methyltransferase / 2-methoxy-6-polyprenyl-1,4-benzoquinol methylase: AUW17_01450.

[Reaction sequence 16 (genes listed for only part of it)]
Step 1: Malonyl-[acyl-carrier protein] => Malonyl-[acp] methyl ester. Reaction R09543. No gene is listed for this step.
Step 2: Malonyl-[acp] methyl ester => 3-Ketoglutaryl-[acp] methyl ester. Malonyl-[acp] methyl ester + Malonyl-[acyl-carrier protein] <=> 3-Ketoglutaryl-[acp] methyl ester + CO2 + Acyl-carrier protein (R10115, EC 2.3.1.179). Catalysed by 3-oxoacyl-[acyl-carrier-protein] synthase II: AUW17_01265, AUW17_11290.
Step 3: 3-Ketoglutaryl-[acp] methyl ester => 3-Hydroxyglutaryl-[acp] methyl ester. 3-Ketoglutaryl-[acp] methyl ester + NADPH + H+ <=> 3-Hydroxyglutaryl-[acp] methyl ester + NADP+ (R10116, EC 1.1.1.100). Catalysed by 3-oxoacyl-[acyl-carrier protein] reductase: AUW17_06010.
Step 4: 3-Hydroxyglutaryl-[acp] methyl ester => Enoylglutaryl-[acp] methyl ester. Reaction R10117. No gene is listed for this step.
Step 5: Enoylglutaryl-[acp] methyl ester => Glutaryl-[acp] methyl ester. Enoylglutaryl-[acp] methyl ester + NADPH + H+ <=> Glutaryl-[acp] methyl ester + NADP+ (R10118, EC 1.3.1.10). Catalysed by enoyl-[acyl-carrier protein] reductase I: AUW17_07550.
Step 6: Glutaryl-[acp] methyl ester => 3-Ketopimeloyl-[acp] methyl ester. Glutaryl-[acp] methyl ester + Malonyl-[acyl-carrier protein] <=> 3-Ketopimeloyl-[acp] methyl ester + CO2 + Acyl-carrier protein (R10119, EC 2.3.1.179). Catalysed by 3-oxoacyl-[acyl-carrier-protein] synthase II: AUW17_01265, AUW17_11290.
Step 7: 3-Ketopimeloyl-[acp] methyl ester => 3-Hydroxypimeloyl-[acp] methyl ester. 3-Ketopimeloyl-[acp] methyl ester + NADPH + H+ <=> 3-Hydroxypimeloyl-[acp] methyl ester + NADP+ (R10120, EC 1.1.1.100). Catalysed by 3-oxoacyl-[acyl-carrier protein] reductase: AUW17_06010.
Step 8: 3-Hydroxypimeloyl-[acp] methyl ester => Enoylpimeloyl-[acp] methyl ester. Reaction R10121. No gene is listed for this step.
Step 9: Enoylpimeloyl-[acp] methyl ester => Pimeloyl-[acyl-carrier protein] methyl ester. Enoylpimeloyl-[acp] methyl ester + NADPH + H+ <=> Pimeloyl-[acyl-carrier protein] methyl ester + NADP+ (R10122, EC 1.3.1.10). Catalysed by enoyl-[acyl-carrier protein] reductase I: AUW17_07550.
Step 10: Pimeloyl-[acyl-carrier protein] methyl ester => Pimeloyl-[acyl-carrier protein]. Reaction R09725. No gene is listed for this step.

[Reaction sequence 17 (genes listed for only part of it)]
Step 1: L-Valine <=> 3-Methyl-2-oxobutanoic acid. L-Valine + 2-Oxoglutarate <=> 3-Methyl-2-oxobutanoic acid + L-Glutamate (R01214, EC 2.6.1.42). Catalysed by branched-chain amino acid aminotransferase: AUW17_03310, AUW17_10495.
Step 2: 3-Methyl-2-oxobutanoic acid => 2-Dehydropantoate. 5,10-Methylenetetrahydrofolate + 3-Methyl-2-oxobutanoic acid + H2O <=> Tetrahydrofolate + 2-Dehydropantoate (R01226, EC 2.1.2.11). Catalysed by 3-methyl-2-oxobutanoate hydroxymethyltransferase: AUW17_01240.
Step 3: 2-Dehydropantoate => (R)-Pantoate. Reaction R02472. No gene is listed for this step.
Step 4: New starting compound: L-Aspartate => beta-Alanine. L-Aspartate <=> beta-Alanine + CO2 (R00489, EC 4.1.1.11). Catalysed by aspartate 1-decarboxylase: AUW17_11575.
Step 5: (R)-Pantoate + beta-Alanine => Pantothenate. ATP + (R)-Pantoate + beta-Alanine <=> AMP + Diphosphate + Pantothenate (R02473, EC 6.3.2.1). Catalysed by pantoate--beta-alanine ligase: AUW17_11580.

[Reaction sequence 18 (genes listed for only part of it)]
Step 1: GTP => (8S)-3',8-Cyclo-7,8-dihydroguanosine 5'-triphosphate. GTP + S-Adenosyl-L-methionine + Reduced acceptor <=> (8S)-3',8-Cyclo-7,8-dihydroguanosine 5'-triphosphate + 5'-Deoxyadenosine + L-Methionine + Acceptor (R09394, EC 4.1.99.22). Catalysed by GTP 3',8-cyclase: AUW17_00160.
Step 2: (8S)-3',8-Cyclo-7,8-dihydroguanosine 5'-triphosphate => Precursor Z. (8S)-3',8-Cyclo-7,8-dihydroguanosine 5'-triphosphate + H2O <=> Precursor Z + Diphosphate (R11372, EC 4.6.1.17). Catalysed by cyclic pyranopterin monophosphate synthase: AUW17_00145.
Step 3: Precursor Z => Molybdopterin. Precursor Z + 2 Thiocarboxy-[sulfur-carrier protein] <=> Molybdopterin + 2 Sulfur-carrier protein (R09395, EC 2.8.1.12). Catalysed by molybdopterin synthase catalytic subunit: AUW17_00670.
Step 4: Molybdopterin => Adenylated molybdopterin. Reaction R09726. No gene is listed for this step.
Step 5: Adenylated molybdopterin => Molybdoenzyme molybdenum cofactor. Adenylated molybdopterin + Molybdate <=> Molybdoenzyme molybdenum cofactor + AMP + H2O (R09735, EC 2.10.1.1). Catalysed by molybdopterin molybdotransferase: AUW17_00155.

[Further reactions]
  Precorrin 2 => Precorrin 3A. S-Adenosyl-L-methionine + Precorrin 2 <=> S-Adenosyl-L-homocysteine + Precorrin 3A + H+ (R03948, EC 2.1.1.130). Catalysed by precorrin-2/cobalt-factor-2 C20-methyltransferase: AUW17_05100.
  Precorrin 6X => Precorrin 6Y. Precorrin 6Y + NADP+ <=> Precorrin 6X + NADPH + H+ (R05150, EC 1.3.1.54). Catalysed by precorrin-6A/cobalt-precorrin-6A reductase: AUW17_05075.
  Precorrin 6Y => Precorrin 8X. 2 S-Adenosyl-L-methionine + Precorrin 6Y <=> 2 S-Adenosyl-L-homocysteine + Precorrin 8X + CO2 (R05149, EC 2.1.1.132). Catalysed by precorrin-6B C5,15-methyltransferase / cobalt-precorrin-6B C5,C15-methyltransferase: AUW17_05085.
  Hydrogenobyrinate => Hydrogenobyrinate a,c diamide. Hydrogenobyrinate + 2 L-Glutamine + 2 ATP + 2 H2O <=> Hydrogenobyrinate a,c diamide + 2 Orthophosphate + 2 L-Glutamate + 2 ADP (R05224, EC 6.3.5.9). Catalysed by cobyrinic acid a,c-diamide synthase: AUW17_05055.
  Hydrogenobyrinate a,c diamide => Cob(II)yrinate a,c diamide. Hydrogenobyrinate a,c diamide + Cobalt ion + ATP + H2O <=> Cob(II)yrinate a,c diamide + Orthophosphate + ADP + H+ (R05227, EC 6.6.1.2). Catalysed by cobaltochelatase CobN: AUW17_05040.
  2-Methoxy-6-all-trans-polyprenyl-1,4-benzoquinol => 5-Methoxy-2-methyl-3-(all-trans-polyprenyl)benzene-1,4-diol. S-Adenosyl-L-methionine + 2-Methoxy-6-all-trans-polyprenyl-1,4-benzoquinol <=> S-Adenosyl-L-homocysteine + 5-Methoxy-2-methyl-3-(all-trans-polyprenyl)benzene-1,4-diol (R09737, EC 2.1.1.201). Catalysed by demethylmenaquinone methyltransferase / 2-methoxy-6-polyprenyl-1,4-benzoquinol methylase: AUW17_01450.
  Coproporphyrin III => Fe-coproporphyrin III. Fe-coproporphyrin III + 2 H+ <=> Coproporphyrin III + Fe2+ (R11329, EC 4.99.1.9). Catalysed by protoporphyrin/coproporphyrin ferrochelatase: AUW17_04520.
  D-Fructose 6-phosphate => D-Mannose 6-phosphate. D-Mannose 6-phosphate <=> D-Fructose 6-phosphate (R00772, EC 5.3.1.8). Catalysed by mannose-6-phosphate isomerase: AUW17_03845, AUW17_07140.
  UDP-glucose => UDP-glucuronate. UDP-glucose + H2O + 2 NAD+ <=> UDP-glucuronate + 2 NADH + 2 H+ (R00286, EC 1.1.1.22). Catalysed by UDPglucose 6-dehydrogenase: AUW17_02335.
  2-Oxo-3-hydroxy-4-phosphobutanoate <=> O-Phospho-4-hydroxy-L-threonine. O-Phospho-4-hydroxy-L-threonine + 2-Oxoglutarate <=> 2-Oxo-3-hydroxy-4-phosphobutanoate + L-Glutamate (R05085, EC 2.6.1.52). Catalysed by phosphoserine aminotransferase: AUW17_07340.
  3-Amino-2-oxopropyl phosphate => Pyridoxine phosphate. 3-Amino-2-oxopropyl phosphate + 1-Deoxy-D-xylulose 5-phosphate <=> Pyridoxine phosphate + Orthophosphate + 2 H2O (R05838, EC 2.6.99.2). Catalysed by pyridoxine 5-phosphate synthase: AUW17_02050.
  Pyridoxine phosphate => Pyridoxal phosphate. Pyridoxine phosphate + Oxygen <=> Hydrogen peroxide + Pyridoxal phosphate (R00278, EC 1.4.3.5). Catalysed by pyridoxamine 5'-phosphate oxidase: AUW17_02945.
  3-Aminopropanal => beta-Alanine. 3-Aminopropanal + NAD+ + H2O <=> beta-Alanine + NADH + H+ (R00904, EC 1.2.1.3). Catalysed by aldehyde dehydrogenase (NAD+): AUW17_01310.
  8-Amino-7-(carboxyamino)nonanoate => Dethiobiotin. 8-Amino-7-(carboxyamino)nonanoate + ATP <=> Dethiobiotin + ADP + Orthophosphate (R12934, EC 6.3.3.3). Catalysed by dethiobiotin synthetase: AUW17_01275.
  Chorismate => 4-Amino-4-deoxychorismate. Chorismate + L-Glutamine <=> 4-Amino-4-deoxychorismate + L-Glutamate (R01716, EC 2.6.1.85). Catalysed by para-aminobenzoate synthetase component I: AUW17_11480.
  Phylloquinone => Phylloquinol. Phylloquinone + NADH + H+ <=> Phylloquinol + NAD+ (R03816, EC 1.6.5.2). Catalysed by NAD(P)H dehydrogenase (quinone): AUW17_07015.
  Heme => Heme O. Heme + H2O + trans,trans-Farnesyl diphosphate <=> Heme O + Diphosphate (R07411, EC 2.5.1.141). Catalysed by heme o synthase: AUW17_11370.
  Heme O => Heme A. Heme O + H2O + 2 Acceptor <=> Heme A + 2 Reduced acceptor (R07412, EC 1.17.99.9). Catalysed by heme a synthase: AUW17_00235.
  GTP => 7,8-Dihydroneopterin 3'-triphosphate. GTP + H2O <=> 7,8-Dihydroneopterin 3'-triphosphate + Formate (R00424, EC 3.5.4.16). Catalysed by GTP cyclohydrolase IA: AUW17_04270.
  7,8-Dihydroneopterin 3'-triphosphate => 6-Pyruvoyltetrahydropterin. 7,8-Dihydroneopterin 3'-triphosphate <=> 6-Pyruvoyltetrahydropterin + Triphosphate (R04286, EC 4.2.3.12). Catalysed by 6-pyruvoyltetrahydropterin/6-carboxytetrahydropterin synthase: AUW17_00560, AUW17_03850.
  4-Methyl-5-(2-phosphooxyethyl)thiazole + 4-Amino-5-hydroxymethyl-2-methylpyrimidine diphosphate => Thiamin monophosphate. 4-Amino-5-hydroxymethyl-2-methylpyrimidine diphosphate + 4-Methyl-5-(2-phosphooxyethyl)thiazole <=> Diphosphate + Thiamin monophosphate (R03223, EC 2.5.1.3). Catalysed by thiamine-phosphate pyrophosphorylase: AUW17_04165, AUW17_04175.
  Menaquinone => Menaquinol. Menaquinone + H+ + NADH <=> Menaquinol + NAD+ (R02964, EC 1.6.5.2). Catalysed by NAD(P)H dehydrogenase (quinone): AUW17_07015.
  NAD+ => NADP+. ATP + NAD+ <=> ADP + NADP+ (R00104, EC 2.7.1.23). Catalysed by NAD+ kinase: ppnK (AUW17_02040).
  Dihydrofolate <=> Folate. Dihydrofolate + NAD+ <=> Folate + NADH + H+ (R02235, EC 1.5.1.3). Catalysed by dihydrofolate reductase: AUW17_11425.
  Folate => Tetrahydrofolate. Tetrahydrofolate + 2 NAD+ <=> Folate + 2 NADH + 2 H+ (R00937, EC 1.5.1.3). Catalysed by dihydrofolate reductase: AUW17_11425.
  Tetrahydrofolate <=> THF-L-glutamate. ATP + Tetrahydrofolate + L-Glutamate <=> ADP + Orthophosphate + THF-L-glutamate (R00942, EC 6.3.2.17). Catalysed by dihydrofolate synthase / folylpolyglutamate synthase: AUW17_02315.
  Folate => Tetrahydrofolate. Tetrahydrofolate + 2 NADP+ <=> Folate + 2 NADPH + 2 H+ (R00940, EC 1.5.1.3). Catalysed by dihydrofolate reductase: AUW17_11425.
  Dihydrofolate <=> Folate. Dihydrofolate + NADP+ <=> Folate + NADPH + H+ (R02236, EC 1.5.1.3). Catalysed by dihydrofolate reductase: AUW17_11425.
  4-Amino-5-hydroxymethyl-2-methylpyrimidine => 4-Amino-2-methyl-5-(phosphooxymethyl)pyrimidine. ATP + 4-Amino-5-hydroxymethyl-2-methylpyrimidine <=> ADP + 4-Amino-2-methyl-5-(phosphooxymethyl)pyrimidine (R03471, EC 2.7.1.49). Catalysed by hydroxymethylpyrimidine/phosphomethylpyrimidine kinase: AUW17_04170.
  Enzyme N6-(dihydrolipoyl)lysine <=> Enzyme N6-(lipoyl)lysine. Enzyme N6-(dihydrolipoyl)lysine + NAD+ <=> Enzyme N6-(lipoyl)lysine + NADH + H+ (R07618, EC 1.8.1.4). Catalysed by dihydrolipoyl dehydrogenase: AUW17_08090, AUW17_10200.
  L-Methionine => S-Adenosyl-L-methionine. Orthophosphate + Diphosphate + S-Adenosyl-L-methionine <=> ATP + L-Methionine + H2O (R00177, EC 2.5.1.6). Catalysed by S-adenosylmethionine synthetase: AUW17_10535.
  Cob(I)alamin => Cobamide coenzyme. ATP + Cob(I)alamin <=> Triphosphate + Cobamide coenzyme (R01492, EC 2.5.1.17). Catalysed by cob(I)alamin adenosyltransferase: AUW17_05050, AUW17_07955.
  3-(4-Hydroxyphenyl)pyruvate => Homogentisate. 3-(4-Hydroxyphenyl)pyruvate + Oxygen <=> Homogentisate + CO2 (R02521, EC 1.13.11.27). Catalysed by 4-hydroxyphenylpyruvate dioxygenase: AUW17_00610.
  L-Cysteine => [Enzyme]-S-sulfanylcysteine. [Enzyme]-cysteine + L-Cysteine <=> [Enzyme]-S-sulfanylcysteine + L-Alanine (R07460, EC 2.8.1.7). Catalysed by cysteine desulfurase: AUW17_03470.
  Reduced FMN => Dimethylbenzimidazole. Reduced FMN + Oxygen <=> Dimethylbenzimidazole + D-Erythrose 4-phosphate + H2O (R09083, EC 1.13.11.79). Catalysed by 5,6-dimethylbenzimidazole synthase: AUW17_05090.
  7,8-Dihydrobiopterin => Tetrahydrobiopterin. Tetrahydrobiopterin + NADP+ <=> 7,8-Dihydrobiopterin + NADPH + H+ (R11765, EC 1.5.1.3). Catalysed by dihydrofolate reductase: AUW17_11425.
  THF-polyglutamate <=> THF-polyglutamate. ATP + THF-polyglutamate(n) + L-Glutamate <=> ADP + Orthophosphate + THF-polyglutamate(n+1) (R04241, EC 6.3.2.17). Catalysed by dihydrofolate synthase / folylpolyglutamate synthase: AUW17_02315.

Name of this pathway: Biosynthesis of cofactors - Tenacibaculum dicentrarchi
KEGG pathway tdi01240

[Modules complete in this genome]
  Adenine ribonucleotide biosynthesis, IMP => ADP,ATP (M00049)
  Pyrimidine ribonucleotide biosynthesis, UMP => UDP/UTP,CDP/CTP (M00052)
  C1-unit interconversion, prokaryotes (M00140)
  Coenzyme A biosynthesis, pantothenate => CoA (M00120)
  Cobalamin biosynthesis, cobyrinate a,c-diamide => cobalamin (M00122)
  Biotin biosynthesis, pimeloyl-ACP/CoA => biotin (M00123)
  Lipoic acid biosynthesis, plants and bacteria, octanoyl-ACP => dihydrolipoyl-E2/H (M00881)
  NAD biosynthesis, tryptophan => quinolinate => NAD (M00912)
